# Microbial metabolism in diverse environments - Ahniella affigens (part 1 of 2)
KEGG pathway xba01120
Organism: Ahniella affigens (Prokaryotes > Bacteria > other Gammaproteobacteria > Ahniella)
Derived from the reference map by orthology, which does not show that the pathway is active here.
Class: Pathway map

Methylcitrate cycle (module M00982, complete in this genome)
1) Oxaloacetate + Propanoyl-CoA <=> 2-Methylcitrate. 2-Methylcitrate + CoA <=> Propanoyl-CoA + Oxaloacetate + H2O (R00931, EC 2.3.3.5). Catalysed by 2-methylcitrate synthase: C7S18_08920.
2) 2-Methylcitrate <=> 2-Methyl-trans-aconitate. 2-Methylcitrate <=> 2-Methyl-trans-aconitate + H2O (R11263, EC 4.2.1.117). Catalysed by 2-methylcitrate dehydratase (2-methyl-trans-aconitate forming): acnD (C7S18_05510).
3) 2-Methyl-trans-aconitate <=> (Z)-But-2-ene-1,2,3-tricarboxylate (R11264, EC 5.3.3.-). Catalysed by 2-methylaconitate isomerase: prpF (C7S18_05505).
4) (Z)-But-2-ene-1,2,3-tricarboxylate <=> (2S,3R)-3-Hydroxybutane-1,2,3-tricarboxylate. (2S,3R)-3-Hydroxybutane-1,2,3-tricarboxylate <=> (Z)-But-2-ene-1,2,3-tricarboxylate + H2O (R04425, EC 4.2.1.99). Catalysed by aconitate hydratase A / 2-methylisocitrate dehydratase: acnA (C7S18_04100).
5) (2S,3R)-3-Hydroxybutane-1,2,3-tricarboxylate <=> Succinate. (2S,3R)-3-Hydroxybutane-1,2,3-tricarboxylate <=> Pyruvate + Succinate (R00409, EC 4.1.3.30). Catalysed by isocitrate/methylisocitrate lyase: C7S18_00370; methylisocitrate lyase: C7S18_10645.
6) Succinate <=> Fumarate. Quinone + Succinate <=> Hydroquinone + Fumarate (R02164, EC 1.3.5.1). Catalysed by succinate dehydrogenase flavoprotein subunit: C7S18_07315; succinate dehydrogenase iron-sulfur subunit: C7S18_07325; succinate dehydrogenase cytochrome b subunit: sdhC (C7S18_07305); succinate dehydrogenase membrane anchor subunit: sdhD (C7S18_07310).
7) Fumarate <=> (S)-Malate. (S)-Malate <=> Fumarate + H2O (R01082, EC 4.2.1.2). Catalysed by fumarate hydratase, class I: C7S18_04845; fumarate hydratase, class II: aspA (C7S18_04965).
8) (S)-Malate <=> Oxaloacetate. (S)-Malate + NAD+ <=> Oxaloacetate + NADH + H+ (R00342, EC 1.1.1.37). Catalysed by malate dehydrogenase: C7S18_10655.

Entner-Doudoroff pathway, glucose-6P => glyceraldehyde-3P + pyruvate (module M00008, complete in this genome)
1) beta-D-Glucose 6-phosphate <=> D-Glucono-1,5-lactone 6-phosphate. beta-D-Glucose 6-phosphate + NADP+ <=> D-Glucono-1,5-lactone 6-phosphate + NADPH + H+ (R02736, EC 1.1.1.363, 1.1.1.49). Catalysed by glucose-6-phosphate 1-dehydrogenase: zwf (C7S18_02260).
2) D-Glucono-1,5-lactone 6-phosphate <=> 6-Phospho-D-gluconate. D-Glucono-1,5-lactone 6-phosphate + H2O <=> 6-Phospho-D-gluconate (R02035, EC 3.1.1.31). Catalysed by 6-phosphogluconolactonase: pgl (C7S18_02255).
3) 6-Phospho-D-gluconate <=> 2-Dehydro-3-deoxy-6-phospho-D-gluconate. 6-Phospho-D-gluconate <=> 2-Dehydro-3-deoxy-6-phospho-D-gluconate + H2O (R02036, EC 4.2.1.12). Catalysed by phosphogluconate dehydratase: C7S18_02250.
4) 2-Dehydro-3-deoxy-6-phospho-D-gluconate <=> D-Glyceraldehyde 3-phosphate + Pyruvate (R05605, EC 4.1.2.14). Catalysed by 2-dehydro-3-deoxyphosphogluconate aldolase / (4S)-4-hydroxy-2-oxoglutarate aldolase: C7S18_02240.

Reductive citrate cycle (Arnon-Buchanan cycle) (module M00173, partly present)
1) Acetyl-CoA <=> Pyruvate. 2 Reduced ferredoxin + Acetyl-CoA + CO2 + 2 H+ <=> 2 Oxidized ferredoxin + Pyruvate + CoA (R01196, EC 1.2.7.11). Catalysed by 2-oxoglutarate/2-oxoacid ferredoxin oxidoreductase subunit alpha: C7S18_01030; 2-oxoglutarate/2-oxoacid ferredoxin oxidoreductase subunit beta: C7S18_01035.
2) Pyruvate <=> Phosphoenolpyruvate. ATP + Pyruvate + H2O <=> AMP + Phosphoenolpyruvate + Orthophosphate (R00199, EC 2.7.9.2). Catalysed by pyruvate, water dikinase: C7S18_09920.
3) Phosphoenolpyruvate <=> Oxaloacetate. Orthophosphate + Oxaloacetate <=> H2O + Phosphoenolpyruvate + CO2 (R00345, EC 4.1.1.31). Catalysed by phosphoenolpyruvate carboxylase: C7S18_02855.
4) Oxaloacetate <=> (S)-Malate. Reaction R00342 (C7S18_10655), as in step 8 of module M00982.
5) (S)-Malate <=> Fumarate. Reaction R01082 (C7S18_04845, aspA), as in step 7 of module M00982.
6) Fumarate <=> Succinate. Reaction R02164 (C7S18_07315, C7S18_07325, sdhC, sdhD), as in step 6 of module M00982.
7) Succinate <=> Succinyl-CoA. ATP + Succinate + CoA <=> ADP + Orthophosphate + Succinyl-CoA (R00405, EC 6.2.1.5). Catalysed by succinyl-CoA synthetase alpha subunit: C7S18_18360; succinyl-CoA synthetase beta subunit: C7S18_18365.
8) Succinyl-CoA <=> 2-Oxoglutarate. 2 Reduced ferredoxin + Succinyl-CoA + CO2 + 2 H+ <=> 2 Oxidized ferredoxin + 2-Oxoglutarate + CoA (R01197, EC 1.2.7.11, 1.2.7.3). Catalysed by 2-oxoglutarate/2-oxoacid ferredoxin oxidoreductase subunit alpha: C7S18_01030; 2-oxoglutarate/2-oxoacid ferredoxin oxidoreductase subunit beta: C7S18_01035.
9) 2-Oxoglutarate <=> Isocitrate. Isocitrate + NADP+ <=> 2-Oxoglutarate + CO2 + NADPH + H+ (R00267, EC 1.1.1.42). Catalysed by isocitrate dehydrogenase: C7S18_03885.
10) Isocitrate <=> cis-Aconitate. Isocitrate <=> cis-Aconitate + H2O (R01900, EC 4.2.1.3). Catalysed by aconitate hydratase: acnA.
11) cis-Aconitate <=> Citrate. Citrate <=> cis-Aconitate + H2O (R01325, EC 4.2.1.3). Catalysed by aconitate hydratase: acnA.
12) Citrate <=> (3S)-Citryl-CoA. Reaction R01322. No gene is listed for this step.
13) (3S)-Citryl-CoA <=> Oxaloacetate + Acetyl-CoA. Reaction R00354. No gene is listed for this step.

Reductive pentose phosphate cycle (Calvin cycle) (module M00165, partly present)
1) CO2 + D-Ribulose 1,5-bisphosphate <=> 3-Phospho-D-glycerate. D-Ribulose 1,5-bisphosphate + CO2 + H2O <=> 2 3-Phospho-D-glycerate (R00024, EC 4.1.1.39). Catalysed by ribulose-bisphosphate carboxylase large chain: C7S18_22725.
2) 3-Phospho-D-glycerate <=> 3-Phospho-D-glyceroyl phosphate. ATP + 3-Phospho-D-glycerate <=> ADP + 3-Phospho-D-glyceroyl phosphate (R01512, EC 2.7.2.3). Catalysed by phosphoglycerate kinase: pgk (C7S18_17440).
3) 3-Phospho-D-glyceroyl phosphate <=> D-Glyceraldehyde 3-phosphate. D-Glyceraldehyde 3-phosphate + Orthophosphate + NAD+ <=> 3-Phospho-D-glyceroyl phosphate + NADH + H+ (R01061, EC 1.2.1.12). Catalysed by glyceraldehyde 3-phosphate dehydrogenase (phosphorylating): gap (C7S18_10705).
4) D-Glyceraldehyde 3-phosphate <=> Glycerone phosphate (R01015, EC 5.3.1.1). Catalysed by triosephosphate isomerase (TIM): C7S18_09010.
5) D-Glyceraldehyde 3-phosphate + Glycerone phosphate <=> D-Fructose 1,6-bisphosphate. D-Fructose 1,6-bisphosphate <=> Glycerone phosphate + D-Glyceraldehyde 3-phosphate (R01068, EC 4.1.2.13). Catalysed by fructose-bisphosphate aldolase, class I: C7S18_14545.
6) D-Fructose 1,6-bisphosphate <=> D-Fructose 6-phosphate. D-Fructose 1,6-bisphosphate + H2O <=> D-Fructose 6-phosphate + Orthophosphate (R00762, EC 3.1.3.11). Catalysed by fructose-1,6-bisphosphatase I: C7S18_17190.
7) D-Fructose 6-phosphate + D-Glyceraldehyde 3-phosphate <=> D-Erythrose 4-phosphate + D-Xylulose 5-phosphate (R01067, EC 2.2.1.1). Catalysed by transketolase: tkt (C7S18_01525), C7S18_04410.
8) D-Erythrose 4-phosphate + Glycerone phosphate <=> Sedoheptulose 1,7-bisphosphate. Sedoheptulose 1,7-bisphosphate <=> Glycerone phosphate + D-Erythrose 4-phosphate (R01829, EC 4.1.2.13). Catalysed by fructose-bisphosphate aldolase, class I: C7S18_14545.
9) From the product of step 7: D-Erythrose 4-phosphate + D-Fructose 6-phosphate <=> Sedoheptulose 7-phosphate + D-Glyceraldehyde 3-phosphate. Reaction R08575. No gene is listed for this step.
10) From the product of step 8: Sedoheptulose 1,7-bisphosphate <=> Sedoheptulose 7-phosphate. Reaction R01845. No gene is listed for this step.
11) Sedoheptulose 7-phosphate + D-Glyceraldehyde 3-phosphate <=> D-Ribose 5-phosphate + D-Xylulose 5-phosphate (R01641, EC 2.2.1.1). Catalysed by transketolase: tkt, C7S18_04410.
12) D-Ribose 5-phosphate <=> D-Ribulose 5-phosphate (R01056, EC 5.3.1.6). Catalysed by ribose 5-phosphate isomerase A: C7S18_13815.
13) From the product of step 11: D-Xylulose 5-phosphate <=> D-Ribulose 5-phosphate. D-Ribulose 5-phosphate <=> D-Xylulose 5-phosphate (R01529, EC 5.1.3.1). Catalysed by ribulose-phosphate 3-epimerase: C7S18_15235.
14) D-Ribulose 5-phosphate <=> D-Ribulose 1,5-bisphosphate. Reaction R01523. No gene is listed for this step.

Pentose phosphate pathway (Pentose phosphate cycle) (module M00004, partly present)
1) beta-D-Glucose 6-phosphate <=> D-Glucono-1,5-lactone 6-phosphate. Reaction R02736 (zwf), as in step 1 of module M00008. Alternatively: beta-D-Glucose 6-phosphate + NAD+ <=> D-Glucono-1,5-lactone 6-phosphate + NADH + H+ (R10907, EC 1.1.1.363). Catalysed by glucose-6-phosphate 1-dehydrogenase: zwf.
2) D-Glucono-1,5-lactone 6-phosphate <=> 6-Phospho-D-gluconate. Reaction R02035 (pgl), as in step 2 of module M00008.
3) 6-Phospho-D-gluconate <=> D-Ribulose 5-phosphate. Reaction R01528 or R10221. No gene is listed for this step.
4) D-Ribulose 5-phosphate <=> D-Xylulose 5-phosphate. Reaction R01529 (C7S18_15235), as in step 13 of module M00165.
5) From the product of step 3: D-Ribulose 5-phosphate <=> D-Ribose 5-phosphate. Reaction R01056 (C7S18_13815), as in step 12 of module M00165.
6) D-Ribose 5-phosphate + D-Xylulose 5-phosphate <=> Sedoheptulose 7-phosphate + D-Glyceraldehyde 3-phosphate. Reaction R01641 (tkt, C7S18_04410), as in step 11 of module M00165.
7) Sedoheptulose 7-phosphate + D-Glyceraldehyde 3-phosphate <=> D-Erythrose 4-phosphate + D-Fructose 6-phosphate. Reaction R08575. No gene is listed for this step.
8) D-Erythrose 4-phosphate + D-Xylulose 5-phosphate <=> D-Fructose 6-phosphate + D-Glyceraldehyde 3-phosphate. Reaction R01067 (tkt, C7S18_04410), as in step 7 of module M00165.
9) D-Fructose 6-phosphate <=> alpha-D-Glucose 6-phosphate. alpha-D-Glucose 6-phosphate <=> D-Fructose 6-phosphate (R13199, EC 5.3.1.9). Catalysed by glucose-6-phosphate isomerase: C7S18_09130.
10) alpha-D-Glucose 6-phosphate <=> beta-D-Glucose 6-phosphate (R02739, EC 5.3.1.9). Catalysed by glucose-6-phosphate isomerase: C7S18_09130.

Assimilatory sulfate reduction, sulfate => H2S (module M00176, partly present)
1) Sulfate <=> Adenylyl sulfate. ATP + Sulfate <=> Diphosphate + Adenylyl sulfate (R00529, EC 2.7.7.4). Catalysed by sulfate adenylyltransferase: C7S18_00460, C7S18_11750.
2) Adenylyl sulfate <=> 3'-Phosphoadenylyl sulfate. Reaction R00509. No gene is listed for this step.
3) 3'-Phosphoadenylyl sulfate <=> Sulfite. Thioredoxin + 3'-Phosphoadenylyl sulfate <=> Thioredoxin disulfide + Sulfite + Adenosine 3',5'-bisphosphate (R02021, EC 1.8.4.8). Catalysed by phosphoadenosine phosphosulfate reductase: C7S18_00455.
4) Sulfite <=> Hydrogen sulfide. Hydrogen sulfide + 3 NADP+ + 3 H2O <=> Sulfite + 3 NADPH + 3 H+ (R00858, EC 1.8.1.2). Catalysed by sulfite reductase (NADPH) flavoprotein alpha-component: C7S18_18180; sulfite reductase (NADPH) hemoprotein beta-component: C7S18_00450.

Further reactions
Acetyl-CoA <=> Malonyl-CoA. ATP + Acetyl-CoA + HCO3- <=> ADP + Orthophosphate + Malonyl-CoA (R00742, EC 6.4.1.2). Catalysed by acetyl-CoA carboxylase, biotin carboxylase subunit: accC (C7S18_15290); acetyl-CoA carboxylase carboxyl transferase subunit alpha: C7S18_07560; acetyl-CoA carboxylase carboxyl transferase subunit beta: C7S18_06820; acetyl-CoA carboxylase biotin carboxyl carrier protein: C7S18_15295.
3-Hydroxypropionyl-CoA <=> Propenoyl-CoA. 3-Hydroxypropionyl-CoA <=> Propenoyl-CoA + H2O (R03045, EC 4.2.1.17). Catalysed by 3-hydroxyacyl-CoA dehydrogenase / enoyl-CoA hydratase / 3-hydroxybutyryl-CoA epimerase: C7S18_11655.
Propenoyl-CoA <=> Propanoyl-CoA. Propanoyl-CoA + NADP+ <=> Propenoyl-CoA + NADPH + H+ (R00919, EC 1.3.1.-). Catalysed by acrylyl-CoA reductase (NADPH): C7S18_01610.
Crotonoyl-CoA <=> (S)-3-Hydroxybutanoyl-CoA. (S)-3-Hydroxybutanoyl-CoA <=> Crotonoyl-CoA + H2O (R03026, EC 4.2.1.17). Catalysed by 3-hydroxyacyl-CoA dehydrogenase / enoyl-CoA hydratase / 3-hydroxybutyryl-CoA epimerase: C7S18_11655.
(S)-3-Hydroxybutanoyl-CoA <=> Acetoacetyl-CoA. (S)-3-Hydroxybutanoyl-CoA + NAD+ <=> Acetoacetyl-CoA + NADH + H+ (R01975, EC 1.1.1.35). Catalysed by 3-hydroxyacyl-CoA dehydrogenase / enoyl-CoA hydratase / 3-hydroxybutyryl-CoA epimerase: C7S18_11655; 3-hydroxyacyl-CoA dehydrogenase: C7S18_01245.
Acetoacetyl-CoA <=> Acetyl-CoA. 2 Acetyl-CoA <=> CoA + Acetoacetyl-CoA (R00238, EC 2.3.1.16, 2.3.1.9). Catalysed by acetyl-CoA C-acetyltransferase: C7S18_11770, C7S18_20140; acetyl-CoA acyltransferase: C7S18_01250.
2-Hydroxymuconate semialdehyde <=> 2-Hydroxymuconate. 2-Hydroxymuconate semialdehyde + NAD+ + H2O <=> 2-Hydroxymuconate + NADH + H+ (R02762, EC 1.2.1.85). Catalysed by aminomuconate-semialdehyde/2-hydroxymuconate-6-semialdehyde dehydrogenase: C7S18_00575.
2-Hydroxy-2,4-pentadienoate <=> 4-Hydroxy-2-oxopentanoate. 2-Hydroxy-2,4-pentadienoate + H2O <=> 4-Hydroxy-2-oxopentanoate (R02601, EC 4.2.1.80). Catalysed by 2-keto-4-pentenoate hydratase: C7S18_14175.
2-Hydroxy-5-methyl-cis,cis-muconic semialdehyde <=> 2-Hydroxy-5-methyl-cis,cis-muconate. 2-Hydroxy-5-methyl-cis,cis-muconic semialdehyde + NAD+ + H2O <=> 2-Hydroxy-5-methyl-cis,cis-muconate + NADH + H+ (R05353, EC 1.2.1.85). Catalysed by aminomuconate-semialdehyde/2-hydroxymuconate-6-semialdehyde dehydrogenase: C7S18_00575.
Acetoacetyl-CoA <=> (R)-3-Hydroxybutanoyl-CoA. (R)-3-Hydroxybutanoyl-CoA + NADP+ <=> Acetoacetyl-CoA + NADPH + H+ (R01977, EC 1.1.1.36). Catalysed by acetoacetyl-CoA reductase: C7S18_13270, C7S18_13285.
Oxaloacetate + Acetyl-CoA <=> Citrate. Citrate + CoA <=> Acetyl-CoA + H2O + Oxaloacetate (R00351, EC 2.3.3.1, 2.3.3.5). Catalysed by citrate synthase: gltA (C7S18_03195); 2-methylcitrate synthase: C7S18_08920.
Isocitrate <=> Oxalosuccinate. Isocitrate + NADP+ <=> Oxalosuccinate + NADPH + H+ (R01899, EC 1.1.1.42). Catalysed by isocitrate dehydrogenase: C7S18_03885.
Oxalosuccinate <=> 2-Oxoglutarate. Oxalosuccinate <=> 2-Oxoglutarate + CO2 (R00268, EC 1.1.1.42). Catalysed by isocitrate dehydrogenase: C7S18_03885.
2-Oxoglutarate <=> L-Glutamate. L-Glutamate + NADP+ + H2O <=> 2-Oxoglutarate + Ammonia + NADPH + H+ (R00248, EC 1.4.1.13). Catalysed by glutamate synthase (NADPH) large chain: C7S18_11085; glutamate synthase (NADPH) small chain: C7S18_11080.
5-Oxopentanoate <=> Glutarate. 5-Oxopentanoate + NAD+ + H2O <=> Glutarate + NADH + H+ (R02401, EC 1.2.1.20). Catalysed by succinate-semialdehyde dehydrogenase / glutarate-semialdehyde dehydrogenase: C7S18_04265.
Glutaryl-CoA <=> Crotonoyl-CoA. Glutaryl-CoA + Electron-transferring flavoprotein <=> Crotonoyl-CoA + Reduced electron-transferring flavoprotein + CO2 (R02488, EC 1.3.8.6). Catalysed by glutaryl-CoA dehydrogenase: C7S18_12840.
L-Lysine <=> D-Lysine (R00460, EC 5.1.1.10). Catalysed by amino-acid racemase: C7S18_00740.
L-2-Aminoadipate 6-semialdehyde <=> L-2-Aminoadipate (R13037). Catalysed by L-aminoadipate-semialdehyde dehydrogenase: C7S18_06545.
Glycine <=> L-Serine. 5,10-Methylenetetrahydrofolate + Glycine + H2O <=> Tetrahydrofolate + L-Serine (R00945, EC 2.1.2.1). Catalysed by glycine hydroxymethyltransferase: glyA (C7S18_18345).
D-Glycerate <=> 2-Phospho-D-glycerate. D-Glycerate + ATP <=> 2-Phospho-D-glycerate + ADP (R08572, EC 2.7.1.165). Catalysed by glycerate 2-kinase: C7S18_04420.
2-Phospho-D-glycerate <=> Phosphoenolpyruvate. 2-Phospho-D-glycerate <=> Phosphoenolpyruvate + H2O (R00658, EC 4.2.1.11). Catalysed by enolase 1/2/3: C7S18_18450.
trans-Cinnamate <=> cis-3-(3-Carboxyethenyl)-3,5-cyclohexadiene-1,2-diol. trans-Cinnamate + Oxygen + NADH + H+ <=> cis-3-(3-Carboxyethenyl)-3,5-cyclohexadiene-1,2-diol + NAD+ (R06783, EC 1.14.12.19). Catalysed by 3-phenylpropionate/trans-cinnamate dioxygenase ferredoxin component: C7S18_17055.
5-Carboxy-2-pentenoyl-CoA <=> (3S)-3-Hydroxyadipyl-CoA. 5-Carboxy-2-pentenoyl-CoA + H2O <=> (3S)-3-Hydroxyadipyl-CoA (R06942, EC 4.2.1.17). Catalysed by 3-hydroxyacyl-CoA dehydrogenase / enoyl-CoA hydratase / 3-hydroxybutyryl-CoA epimerase: C7S18_11655.
(3S)-3-Hydroxyadipyl-CoA <=> 3-Oxoadipyl-CoA. (3S)-3-Hydroxyadipyl-CoA + NAD+ <=> 3-Oxoadipyl-CoA + NADH + H+ (R06941, EC 1.1.1.35). Catalysed by 3-hydroxyacyl-CoA dehydrogenase / enoyl-CoA hydratase / 3-hydroxybutyryl-CoA epimerase: C7S18_11655.
3-Oxoadipyl-CoA <=> Succinyl-CoA. Succinyl-CoA + Acetyl-CoA <=> CoA + 3-Oxoadipyl-CoA (R00829, EC 2.3.1.16). Catalysed by acetyl-CoA acyltransferase: C7S18_01250.
Acetate <=> Acetyl-CoA. ATP + Acetate + CoA <=> AMP + Diphosphate + Acetyl-CoA (R00235, EC 6.2.1.1). Catalysed by acetyl-CoA synthetase: acs (C7S18_00860), acs (C7S18_20790).
10-Formyltetrahydrofolate <=> 5,10-Methenyltetrahydrofolate. 5,10-Methenyltetrahydrofolate + H2O <=> 10-Formyltetrahydrofolate + H+ (R01655, EC 3.5.4.9). Catalysed by methylenetetrahydrofolate dehydrogenase (NADP+) / methenyltetrahydrofolate cyclohydrolase: C7S18_16680.
5,10-Methenyltetrahydrofolate <=> 5,10-Methylenetetrahydrofolate. 5,10-Methylenetetrahydrofolate + NADP+ <=> 5,10-Methenyltetrahydrofolate + NADPH (R01220, EC 1.5.1.5). Catalysed by methylenetetrahydrofolate dehydrogenase (NADP+) / methenyltetrahydrofolate cyclohydrolase: C7S18_16680.
5,10-Methylenetetrahydrofolate <=> 5-Methyltetrahydrofolate. 5-Methyltetrahydrofolate + NAD+ <=> 5,10-Methylenetetrahydrofolate + NADH + H+ (R07168, EC 1.5.1.54). Catalysed by methylenetetrahydrofolate reductase (NADH): metF (C7S18_07845).
Cadaverine <=> 5-Aminopentanal. Cadaverine + 2-Oxoglutarate <=> 5-Aminopentanal + L-Glutamate (R12214, EC 2.6.1.82). Catalysed by putrescine aminotransferase: C7S18_08445.
(2R)-3-Sulfolactate <=> 3-Sulfopyruvate. (2R)-3-Sulfolactate + NAD+ <=> 3-Sulfopyruvate + NADH + H+ (R07136, EC 1.1.1.37). Catalysed by malate dehydrogenase: C7S18_10655.
L-Aspartate <=> 4-Phospho-L-aspartate. ATP + L-Aspartate <=> ADP + 4-Phospho-L-aspartate (R00480, EC 2.7.2.4). Catalysed by bifunctional aspartokinase / homoserine dehydrogenase 1: C7S18_05110; bifunctional diaminopimelate decarboxylase / aspartate kinase: lysA (C7S18_07680).
4-Phospho-L-aspartate <=> L-Aspartate 4-semialdehyde. L-Aspartate 4-semialdehyde + Orthophosphate + NADP+ <=> 4-Phospho-L-aspartate + NADPH + H+ (R02291, EC 1.2.1.11). Catalysed by aspartate-semialdehyde dehydrogenase: C7S18_14900.
2-Dehydro-3-deoxy-D-gluconate <=> 2-Dehydro-3-deoxy-6-phospho-D-gluconate. ATP + 2-Dehydro-3-deoxy-D-gluconate <=> ADP + 2-Dehydro-3-deoxy-6-phospho-D-gluconate (R01541, EC 2.7.1.45). Catalysed by 2-dehydro-3-deoxygluconokinase: C7S18_14155.
3-Oxopropanoate <=> Acetyl-CoA. 3-Oxopropanoate + CoA + NAD+ <=> Acetyl-CoA + CO2 + NADH + H+ (R00705, EC 1.2.1.18, 1.2.1.27). Catalysed by malonate-semialdehyde dehydrogenase (acetylating) / methylmalonate-semialdehyde dehydrogenase: mmsA (C7S18_03320).
3-Oxopropanoate <=> Acetyl-CoA. 3-Oxopropanoate + CoA + NADP+ <=> Acetyl-CoA + CO2 + NADPH + H+ (R00706, EC 1.2.1.18). Catalysed by malonate-semialdehyde dehydrogenase (acetylating) / methylmalonate-semialdehyde dehydrogenase: mmsA.
D-Fructose 6-phosphate <=> D-Fructose 1,6-bisphosphate. ATP + D-Fructose 6-phosphate <=> ADP + D-Fructose 1,6-bisphosphate (R00756, EC 2.7.1.11). Catalysed by ATP-dependent phosphofructokinase / diphosphate-dependent phosphofructokinase: C7S18_00400.
(S)-Malate <=> Pyruvate + CO2. (S)-Malate + NADP+ <=> Pyruvate + CO2 + NADPH + H+ (R00216, EC 1.1.1.40). Catalysed by malate dehydrogenase (oxaloacetate-decarboxylating)(NADP+): C7S18_02385.
3-(Methylthio)propanoyl-CoA <=> 3-(Methylthio)acryloyl-CoA. 3-(Methylthio)propanoyl-CoA + Acceptor <=> 3-(Methylthio)acryloyl-CoA + Reduced acceptor (R11130, EC 1.3.99.41). Catalysed by 3-(methylsulfanyl)propanoyl-CoA dehydrogenase: C7S18_06595.
Nitrite <=> Nitric oxide. Nitric oxide + H2O + Ferricytochrome c <=> Nitrite + Ferrocytochrome c + H+ (R00783, EC 1.7.2.1). Catalysed by nitrite reductase (NO-forming) / hydroxylamine reductase: C7S18_13595.
Nitrite <=> Nitric oxide. Nitric oxide + H2O + Oxidized azurin <=> Nitrite + Reduced azurin + H+ (R00785, EC 1.7.2.1). Catalysed by nitrite reductase (NO-forming) / hydroxylamine reductase: C7S18_13595.
Nitric oxide <=> Nitrous oxide. 2 Nitric oxide + 2 Ferrocytochrome c + 2 H+ <=> Nitrous oxide + 2 Ferricytochrome c + H2O (R00294, EC 1.7.2.5). Catalysed by nitric oxide reductase subunit B: C7S18_09760.
Acetaldehyde <=> Acetate. Acetaldehyde + NADP+ + H2O <=> Acetate + NADPH + H+ (R00711, EC 1.2.1.-). Catalysed by aldehyde dehydrogenase: C7S18_06615.
Glycolate <=> Glyoxylate. Glycolate + Oxygen <=> Glyoxylate + Hydrogen peroxide (R00475, EC 1.1.3.15). Catalysed by glycolate dehydrogenase iron-sulfur subunit: C7S18_18515.
Glycolate <=> Glyoxylate. Glycolate + Acceptor <=> Glyoxylate + Reduced acceptor (R00476, EC 1.1.99.14). Catalysed by glycolate dehydrogenase iron-sulfur subunit: C7S18_18515.
Fumarate + Acetoacetate <=> 4-Fumarylacetoacetate. Acetoacetate + Fumarate <=> 4-Fumarylacetoacetate + H2O (R01364, EC 3.7.1.2). Catalysed by fumarylacetoacetate (FAA) hydrolase: C7S18_14305.
(S)-Malate <=> Glyoxylate. (S)-Malate + CoA <=> Acetyl-CoA + H2O + Glyoxylate (R00472, EC 2.3.3.9). Catalysed by malate synthase: C7S18_00365.
Pyruvate <=> Phosphoenolpyruvate. ATP + Pyruvate <=> ADP + Phosphoenolpyruvate (R00200, EC 2.7.1.40). Catalysed by pyruvate kinase: pyk (C7S18_17445).
Pyruvate <=> Acetyl-CoA. Pyruvate + CoA + NAD+ <=> Acetyl-CoA + CO2 + NADH + H+ (R00209, EC 1.2.1.104). Catalysed by pyruvate dehydrogenase E1 component: aceE (C7S18_16465); dihydrolipoyl dehydrogenase: lpdA (C7S18_01395), lpdA (C7S18_14360); pyruvate dehydrogenase E2 component (dihydrolipoyllysine-residue acetyltransferase): aceF (C7S18_14365).
Succinate semialdehyde <=> Succinate. Succinate semialdehyde + NAD+ + H2O <=> Succinate + NADH + H+ (R00713, EC 1.2.1.16). Catalysed by succinate-semialdehyde dehydrogenase / glutarate-semialdehyde dehydrogenase: C7S18_04265.
Succinate semialdehyde <=> Succinate. Succinate semialdehyde + NADP+ + H2O <=> Succinate + NADPH + H+ (R00714, EC 1.2.1.16, 1.2.1.79). Catalysed by succinate-semialdehyde dehydrogenase / glutarate-semialdehyde dehydrogenase: C7S18_04265.
Oxaloacetate <=> Phosphoenolpyruvate. GTP + Oxaloacetate <=> GDP + Phosphoenolpyruvate + CO2 (R00431, EC 4.1.1.32). Catalysed by phosphoenolpyruvate carboxykinase (GTP): C7S18_00880.
Oxaloacetate <=> Phosphoenolpyruvate. ITP + Oxaloacetate <=> IDP + Phosphoenolpyruvate + CO2 (R00726, EC 4.1.1.32). Catalysed by phosphoenolpyruvate carboxykinase (GTP): C7S18_00880.
L-Glutamate <=> L-Glutamine. 2 L-Glutamate + NADP+ <=> L-Glutamine + 2-Oxoglutarate + NADPH + H+ (R00114, EC 1.4.1.13). Catalysed by glutamate synthase (NADPH) large chain: C7S18_11085; glutamate synthase (NADPH) small chain: C7S18_11080.
L-Glutamate <=> 2-Oxoglutarate. L-Glutamate + NAD+ + H2O <=> 2-Oxoglutarate + Ammonia + NADH + H+ (R00243, EC 1.4.1.2). Catalysed by glutamate dehydrogenase: C7S18_16525.
2-Oxoglutarate <=> Succinyl-CoA. 2-Oxoglutarate + CoA + NAD+ <=> Succinyl-CoA + CO2 + NADH + H+ (R08549, EC 1.2.1.105). Catalysed by 2-oxoglutarate dehydrogenase E1 component: sucA (C7S18_01385); dihydrolipoyl dehydrogenase: lpdA; 2-oxoglutarate dehydrogenase E2 component (dihydrolipoamide succinyltransferase): C7S18_01390.
